# Vitamin B6 metabolism - Roseburia intestinalis M50/1
KEGG pathway rim00750
Organism: Roseburia intestinalis M50/1 (Prokaryotes > Bacteria > Clostridia > Roseburia)
Genes are placed on KEGG's reference pathway by orthology. The organism may not use every step.
Class: Metabolism > Metabolism of cofactors and vitamins

[Reactions]
* 2-Oxo-3-hydroxy-4-phosphobutanoate <=> O-Phospho-4-hydroxy-L-threonine. O-Phospho-4-hydroxy-L-threonine + 2-Oxoglutarate <=> 2-Oxo-3-hydroxy-4-phosphobutanoate + L-Glutamate (R05085, EC 2.6.1.52). Catalysed by phosphoserine aminotransferase: ROI_13140.
* D-Ribose 5-phosphate + D-Glyceraldehyde 3-phosphate + L-Glutamine => Pyridoxal phosphate. D-Ribose 5-phosphate + D-Glyceraldehyde 3-phosphate + L-Glutamine <=> Pyridoxal phosphate + L-Glutamate + 3 H2O + Orthophosphate (R10089, EC 4.3.3.6). Catalysed by pyridoxal 5'-phosphate synthase pdxS subunit: ROI_06940.
* O-Phospho-4-hydroxy-L-threonine => 4-Hydroxy-L-threonine. O-Phospho-4-hydroxy-L-threonine + H2O <=> 4-Hydroxy-L-threonine + Orthophosphate (R05086, EC 4.2.3.1). Catalysed by threonine synthase: ROI_22110.
